One subsystem of Path2Models BMID000000140545, a genome-scale metabolic model of Haloferax volcanii (strain ATCC 29605 / DSM 3757 / JCM 8879 / NBRC 14742 / NCIMB 2012 / VKM B-1768 / DS2): 2 reactions and 2 genes.
The model assigns no subsystems; reactions are grouped by the KEGG pathway of their KEGG reaction, so a group may be only a fragment of its pathway. Arrows are two-way because the pipeline did not curate directions.

1. acetyl-CoA:demethylphosphinothricin N-acetyltransferase, EC 2.3.1.-
   H(+) + CoA + N-acetyl demethylphosphinothricin <=> acetyl-CoA(4-) + demethyl-phosphinothricin  (intracellular)
   Genes: HVO_RS18875

2. alpha-D-Ribose-1,2-cyclic-phosphate-5-phosphate + H2O <=> D-Ribose 1,5-bisphosphate, EC 3.1.4.55
   kegg_C20440 + H2O <=> alpha-D-ribose 1,5-bisphosphate  (intracellular)
   Genes: HVO_RS13840

Subsystem: Phosphonate and phosphinate metabolism